Pyruvate metabolism in Helicobacter pylori NQ4060
Subsystem of AGORA2 Helicobacter pylori NQ4060, a genome-scale metabolic model of Helicobacter pylori NQ4060, version 2.01. It holds 7 reactions and 14 genes.
Reactions are grouped by the subsystem they have in other AGORA2 strains.

1. Acetyl-CoA:carbon-dioxide ligase (ADP-forming), EC 6.4.1.2
   Acetyl-CoA + Carboxybiotin-carboxyl-carrier protein -> Holocarboxylase (biotin covalent bound to Lys residue of apoC) + Malonyl-CoA  (cytoplasm)
   Genes: HPNQ4060_RS05945 and HPNQ4060_RS01315
   MetaNetX MNXR48676

2. acetate kinase, EC 2.7.2.1
   Acetate + ATP <-> Acetyl phosphate + ADP  (cytoplasm)
   Genes: WP_000404811.1 or HPNQ4060_RS03570
   MetaNetX MNXR390

3. Acyl-CoA hydrolase
   Acyl coenzyme A + Water <-> R total + Coenzyme A + 2 proton  (cytoplasm)
   Genes: HPNQ4060_RS07450

4. (R)-Acetoin racemase
   (R)-Acetoin <-> (S)-Acetoin  (cytoplasm)
   Genes: HPNQ4060_RS07095 or WP_000861477.1

5. (S)-alpha-hydroxyglutarate dehydrogenase
   Nicotinamide adenine dinucleotide + (S)-2-Hydroxyglutarate <-> 2-Oxoglutarate + proton + Nicotinamide adenine dinucleotide - reduced  (cytoplasm)
   Genes: HPNQ4060_RS06245 or WP_000285051.1

6. alcohol dehydrogenase (glycerol), EC 1.1.1.1
   D-Glyceraldehyde + proton + Nicotinamide adenine dinucleotide - reduced <-> Glycerol + Nicotinamide adenine dinucleotide  (cytoplasm)
   Genes: HPNQ4060_RS08065
   MetaNetX MNXR68334

7. Pyruvate-flavodoxin oxidoreductase (EC 1.2.7.-), EC 1.2.7.1
   Acetyl-CoA + Carbon dioxide + Reduced ferredoxin <-> Coenzyme A + Oxidized ferredoxin + proton + Pyruvate  (cytoplasm)
   Genes: HPNQ4060_RS00845 or HPNQ4060_RS00830 or HPNQ4060_RS00835 or HPNQ4060_RS00840
   MetaNetX MNXR84837